AGORA2 Bacillus pumilus ATCC 7061: Ubiquinone and other terpenoid-quinone biosynthesis
Organism: Bacillus pumilus ATCC 7061
18 reactions and 11 genes.

1. S-adenosylmethione:2-demthylmenaquinole methyltransferase (menaquinone 8), EC 2.1.1.163
   2-Demethylmenaquinol 8 + S-Adenosyl-L-methionine -> S-Adenosyl-L-homocysteine + H+ + Menaquinol 8  (cytosol)
   Genes: 536229.4.peg.2763

2. S-adenosylmethione:2-demthylmenaquinone methyltransferase (menaquinone 8)
   2-Demethylmenaquinone 8 + S-Adenosyl-L-methionine <-> S-Adenosyl-L-homocysteine + H+ + Menaquinone 8  (cytosol)
   Genes: 536229.4.2763.peg

3. Hydroxybenzoate octaprenyltransferase, EC 2.5.1.39
   4-hydroxybenzoate + all-trans-Octaprenyl diphosphate -> 3-Octaprenyl-4-hydroxybenzoate + Diphosphate  (cytosol)

4. Octaprenyl-hydroxybenzoate decarboxylase, EC 4.1.1.-
   3-Octaprenyl-4-hydroxybenzoate + H+ -> 2-Octaprenylphenol + CO2  (cytosol)

5. 2-Octaprenylphenol hydroxylase (anaerobic)
   2-Octaprenylphenol + 2 ATP + 3 H2O + NAD+ -> 2-Octaprenyl-6-hydroxyphenol + 2 ADP + 3 H+ + NADH + 2 phosphate  (cytosol)

6. 2-octaprenyl-6-hydroxyphenol methylase, EC 2.1.1.222, 2.1.1.64
   2-Octaprenyl-6-hydroxyphenol + S-Adenosyl-L-methionine -> 2-Octaprenyl-6-methoxyphenol + S-Adenosyl-L-homocysteine + H+  (cytosol)

7. 2-octaprenyl-6-methoxyphenol hydroxylase (anaerobic), EC 1.14.13.-
   2-Octaprenyl-6-methoxyphenol + 2 ATP + 3 H2O + NAD+ -> 2-Octaprenyl-6-methoxy-1,4-benzoquinol + 2 ADP + 3 H+ + NADH + 2 phosphate  (cytosol)

8. 2-Octaprenyl-6-methoxy-benzoquinol methylase, EC 2.1.1.201
   2-Octaprenyl-6-methoxy-1,4-benzoquinol + S-Adenosyl-L-methionine -> 2-Octaprenyl-3-methyl-6-methoxy- 1,4-benzoquinol + S-Adenosyl-L-homocysteine + H+  (cytosol)
   Genes: 536229.4.peg.2763

9. 2-Octaprenyl-3-methyl-6-methoxy-1,4-benzoquinol hydroxylase (anaerobic), EC 1.14.13.-
   2-Octaprenyl-3-methyl-6-methoxy- 1,4-benzoquinol + 2 ATP + 3 H2O + NAD+ -> 2-Octaprenyl-3-methyl-5-hydroxy-6-methoxy-1,4-benzoquinol + 2 ADP + 3 H+ + NADH + 2 phosphate  (cytosol)

10. 3-Dimethylubiquinonol 3-methyltransferase, EC 2.1.1.64
   2-Octaprenyl-3-methyl-5-hydroxy-6-methoxy-1,4-benzoquinol + S-Adenosyl-L-methionine -> S-Adenosyl-L-homocysteine + H+ + Ubiquinol-8  (cytosol)

11. isochorismate synthase, EC 5.4.99.6
   chorismate <-> Isochorismate  (cytosol)
   Genes: 536229.4.2529.peg or 536229.4.3709.peg

12. 2-succinyl-5-enolpyruvyl-6-hydroxy-3-cyclohexene-1-carboxylic-acid synthase, EC 2.2.1.9
   2-Oxoglutarate + H+ + Isochorismate -> 2-Succinyl-5-enolpyruvyl-6-hydroxy-3-cyclohexene-1-carboxylate + CO2  (cytosol)
   Genes: 536229.4.3710.peg

13. 2-succinyl-6-hydroxy-2,4-cyclohexadiene-1-carboxylate synthase, EC 4.2.99.20
   2-Succinyl-5-enolpyruvyl-6-hydroxy-3-cyclohexene-1-carboxylate -> 2-Succinyl-6-hydroxy-2,4-cyclohexadiene-1-carboxylate + Pyruvate  (cytosol)
   Genes: 536229.4.3711.peg

14. O-succinylbenzoate-CoA synthase, EC 4.2.1.-
   2-Succinyl-6-hydroxy-2,4-cyclohexadiene-1-carboxylate -> H2O + o-Succinylbenzoate  (cytosol)
   Genes: 536229.4.3714.peg

15. o-succinylbenzoate-CoA ligase, EC 6.2.1.26
   ATP + CoA + o-Succinylbenzoate -> AMP + Diphosphate + O-Succinylbenzoyl-CoA  (cytosol)
   Genes: 536229.4.3713.peg

16. 1,4-dihydroxy-2-naphthoyl-CoA synthase
   H+ + O-Succinylbenzoyl-CoA -> 1,4-Dihydroxy-2-naphthoyl-CoA + H2O  (cytosol)
   Genes: 536229.4.peg.3712

17. naphthoate synthase, EC 4.1.3.36
   O-Succinylbenzoyl-CoA -> CoA + 1,4-Dihydroxy-2-naphthoate  (cytosol)
   Genes: 536229.4.3712.peg

18. 1,4-dihydroxy-2-naphthoate octaprenyltransferase
   1,4-Dihydroxy-2-naphthoate + all-trans-Octaprenyl diphosphate -> 2-Demethylmenaquinone 8 + CO2 + H+ + Diphosphate  (cytosol)
   Genes: 536229.4.3708.peg